Carbohydrates and related molecules in an organism or community that the file does not name
Subsystem of lane821s003040_bin.1.o (franciscozorrilla/soil_auxo), a genome-scale metabolic model of an organism or community that the file does not name. It holds 11 reactions and 9 genes.
The model file names no subsystems; reactions are grouped by the subsystem or pathway that their identifiers have in BiGG, VMH, KEGG or MetaCyc, so a group may be only a fragment of its pathway.

- H2O + NAD+ + Propanal => 2 H+ + NADH + Propionate (n-C3:0) in the cytosol. Aldehyde dehydrogenase  propanal  NAD, encoded by k141_131_flag_0_multi_1027_4769_len_394750_24.
- Aminoacetaldehyde C2H5NO + H2O + NAD+ => Glycine + 2 H+ + NADH in the cytosol. Aldehyde dehydrogenase  aminoacetaldehyde  NAD, encoded by k141_131_flag_0_multi_1027_4769_len_394750_24.
- H2O + S Methylmalonate semialdehyde + NAD+ => 2 H+ + Methylmalonate + NADH in the cytosol. Aldehyde dehydrogenase  methylmalonate semialdehyde  NAD, encoded by k141_131_flag_0_multi_1027_4769_len_394750_24.
- H2O + NAD+ + Pentanal => 2 H+ + NADH + Pentanoate in the cytosol. Aldehyde dehydrogenase  pentanal  NAD (EC 1.2.1.19, 1.2.1.24, 1.2.1.3), encoded by k141_131_flag_0_multi_1027_4769_len_394750_24.
- H2O + Hexanal + NAD+ => 2 H+ + Hexanoate (n-C6:0) + NADH in the cytosol. Aldehyde dehydrogenase  hexanal  NAD (EC 1.2.1.3, 1.2.1.36, 1.2.1.48, 1.2.1.5), encoded by k141_131_flag_0_multi_1027_4769_len_394750_24.
- L-Arabinose + H+ + NADPH <=> L Arabinitol + NADP+ in the cytosol. Arabinose reductase (EC 1.1.1.2, 1.1.1.21), encoded by k141_131_flag_0_multi_1027_4769_len_394750_316.
- 2 Glyoxylate + H+ => 2 Hydroxy 3 oxopropanoate + CO2 in the cytosol. Glyoxalate carboligase (EC 4.1.1.47), no gene assigned.
- (R)-Glycerate + NAD+ <=> 2 Hydroxy 3 oxopropanoate + H+ + NADH in the cytosol. 2 hydroxy 3 oxopropionate reductase  NAD (EC 1.1.1.60), encoded by k141_114_flag_0_multi_889_9372_len_339651_24.
- ATP + D Gluconate <=> 6-Phospho-D-gluconate + ADP + H+ in the cytosol. Gluconokinase (EC 2.7.1.12), encoded by k141_129_flag_0_multi_501_9712_len_418100_353.
- 2-Inosose + ATP => ADP + Dihydroxyacetone phosphate + 2 H+ + Malonate semialdehyde in the cytosol. Inositol catabolic reactions  lumped, encoded by k141_118_flag_0_multi_1301_7908_len_149416_84 and k141_118_flag_0_multi_1301_7908_len_149416_85.
- FADH2 [cytosol] + 2 H+ [extracellular space] + Menaquinone 7 [cytosol] => FAD [cytosol] + 2 H+ [cytosol] + Menaquinol 7 [cytosol]. Succinate dehydrogenase, encoded by k141_141_flag_0_multi_623_9636_len_411142_19 and k141_141_flag_0_multi_623_9636_len_411142_20 and k141_141_flag_0_multi_623_9636_len_411142_21.